One subsystem of Path2Models BMID000000141594, a genome-scale metabolic model of Pelagibacterium halotolerans (strain JCM 15775 / CGMCC 1.7692 / B2): 7 reactions and 13 genes.
The model assigns no subsystems; reactions are grouped by the KEGG pathway of their KEGG reaction, so a group may be only a fragment of its pathway. Arrows are two-way because the pipeline did not curate directions.

1. L-Phenylalanine:2-oxoglutarate aminotransferase, EC 2.6.1.1, 2.6.1.24, 2.6.1.42, 2.6.1.5, 2.6.1.57, 2.6.1.58, 2.6.1.60, 2.6.1.7, 2.6.1.9
   2-oxoglutarate + L-phenylalanine ⇌ keto-phenylpyruvate + L-glutamate  (intracellular)
   Genes: KKY_2953 or KKY_3113 or KKY_2128 or MetaCyc_GJXT_428_MONOMER or MetaCyc_GJXT_1157_MONOMER or MetaCyc_GJXT_2123_MONOMER or MetaCyc_GJXT_2294_MONOMER or MetaCyc_GJXT_2863_MONOMER or MetaCyc_GJXT_3791_MONOMER or MetaCyc_GJXT_1544_MONOMER

2. L-phenylalanine:pyruvate aminotransferase, EC 2.6.1.58
   pyruvate + L-phenylalanine ⇌ keto-phenylpyruvate + L-alanine zwitterion  (intracellular)
   Genes: KKY_2128 or KKY_2953 or KKY_3113

3. L-Lysine:NAD+ 6-oxidoreductase (deaminating), EC 1.4.1.18
   H2O + L-lysinium(1+) + NAD(+) ⇌ H(+) + NADH(2-) + NH4(+) + allysine zwitterion  (intracellular)
   Genes: MetaCyc_GJXT_3517_MONOMER

4. (S)-2-Amino-6-oxohexanoate hydro-lyase (spontaneous), EC 1.4.1.18
   H(+) + H2O + L-1-piperideine-6-carboxylate ⇌ allysine zwitterion  (intracellular)

5. L-Pipecolate:NADP+ 2-oxidoreductase, EC 1.5.1.1, 1.5.1.21
   2 H(+) + NADPH + 1-piperideine-2-carboxylate ⇌ NADP(+) + L-pipecolate  (intracellular)
   Genes: MetaCyc_GJXT_1200_MONOMER

6. R04175
   H(+) + H2O + 1-piperideine-2-carboxylate ⇌ 6-amino-2-oxohexanoic acid zwitterion  (intracellular)

7. (E)-cinnamoyl-CoA:(R)-phenyllactate CoA-transferase, EC 2.8.3.17
   (R)-3-phenyllactate + (E)-cinnamoyl-CoA(4-) ⇌ (R)-phenyllactoyl-CoA(4-) + (2E)-3-phenylprop-2-enoate  (intracellular)
   Genes: MetaCyc_GJXT_3757_MONOMER

Subsystem: Tropane, piperidine and pyridine alkaloid biosynthesis